One subsystem of Desulfovibrio desulfuricans G20 (ModelSEED/ProjectNotebooks), a genome-scale metabolic model of Desulfovibrio desulfuricans: 10 reactions and 8 genes.
The model file names no subsystems; reactions are grouped by the subsystem or pathway that their identifiers have in BiGG, VMH, KEGG or MetaCyc, so a group may be only a fragment of its pathway.

reaction | equation | compartment | EC | gene rule | PMID
rxn03012 | L-2-Amino-6-oxopimelate → H2O + H+ + tetrahydrodipicolinate | cytosol | 3.5.99.- | none (spontaneous) | -
2,3,4,5-Tetrahydrodipicolinate:NADP+ oxidoreductase | NADP + tetrahydrodipicolinate ⇌ NADPH + H+ + Dihydrodipicolinate | cytosol | 1.3.1.26 | peg_2240 | -
Succinyl-CoA:2,3,4,5-tetrahydropyridine-2,6-dicarboxylate | Succinyl-CoA + H2O + tetrahydrodipicolinate ⇌ CoA + N-Succinyl-L-2-amino-6-oxopimelate | cytosol | 2.3.1.117 | GAP | -
N-Succinyl-L-2,6-diaminoheptanedioate:2-ocoglytarate | N-Succinyl-L-2,6-diaminopimelate + 2-Oxoglutarate ⇌ L-Glutamate + N-Succinyl-L-2-amino-6-oxopimelate | cytosol | 2.6.1.17 | GAP | -
N-Succinyl-LL-2,6-diaminoheptanedioate amidohydrolase | N-Succinyl-L-2,6-diaminopimelate + H2O ⇌ Succinate + LL-2,6-Diaminopimelate | cytosol | 3.5.1.18 | GAP | -
LL-2,6-diaminoheptanedioate:2-oxoglutarate aminotransferase | LL-2,6-Diaminopimelate + 2-Oxoglutarate → H2O + H+ + tetrahydrodipicolinate + L-Glutamate | cytosol | 2.6.1.83 | peg_737 | -
LL-2,6-Diaminoheptanedioate 2-epimerase | LL-2,6-Diaminopimelate ⇌ meso-2,6-Diaminopimelate | cytosol | 5.1.1.7 | peg_1109 | -
meso-2,6-Diaminoheptanedioate carboxy-lyase | H+ + meso-2,6-Diaminopimelate → L-Lysine + CO2 | cytosol | 4.1.1.20 | peg_1622 or peg_2952 | -
UDP-N-acetylmuramoyl-L-alanyl-D-glutamate:meso-2,6- | UDP-N-acetylmuramoyl-L-alanyl-D-glutamate + ATP + meso-2,6-Diaminopimelate → Phosphate + ADP + H+ + UDP-N-acetylmuramoyl-L-alanyl-D-gamma-glutamyl-meso-2-6-diaminopimelate | cytosol | 6.3.2.13 | peg_866 | -
UDP-N-acetylmuramoyl-L-alanyl-D-glutamyl-meso-2,6- | ATP + Ala-Ala + UDP-N-acetylmuramoyl-L-alanyl-D-gamma-glutamyl-meso-2-6-diaminopimelate → UDP-N-acetylmuramoyl-L-alanyl-D-glutamyl-6-carboxy-L-lysyl-D-alanyl- D-alanine + Phosphate + ADP + H+ | cytosol | 6.3.2.10, 6.3.2.15 | peg_867 | -

Genes: peg_1622, peg_2952, peg_2240, GAP, peg_737, peg_1109, peg_867, peg_866

Subsystem: Lysine biosynthesis